One subsystem of AGORA2 Campylobacter coli 1891, a genome-scale metabolic model of Campylobacter coli 1891, version 2.01: 23 reactions and 15 genes.

1. dihydroxy-acid dehydratase (2,3-dihydroxy-3-methylbutanoate), EC 4.2.1.9
   (R)-2,3-Dihydroxy-3-methylbutanoate -> 3-methyl-2-oxobutanoate + Water  (cytosol)
   Genes: 887294.3.735.peg

2. 3-methyl-2-oxobutanoate synthase, EC 2.3.3.13, 4.1.3.12
   3-Carboxy-3-hydroxy-4-methylpentanoate + Coenzyme A + proton <-> 3-methyl-2-oxobutanoate + Acetyl-CoA + Water  (cytosol)
   Genes: 887294.3.706.peg

3. Valine Transaminase, EC 2.6.1.42, 2.6.1.6
   2-Oxoglutarate + L-valine <-> 3-methyl-2-oxobutanoate + L-glutamate  (cytosol)
   Genes: 887294.3.513_18.peg

4. Isoleucine Transaminase, EC 2.6.1.42
   2-Oxoglutarate + L-isoleucine <-> 3-methyl-2-oxopentanoate + L-glutamate  (cytosol)
   Genes: 887294.3.513_18.peg

5. 2-oxoisovalerate dehydrogenase (acylating; 3-methyl-2-oxopentanoate), EC 1.2.1.25
   3-methyl-2-oxopentanoate + Coenzyme A + Nicotinamide adenine dinucleotide -> 2-methylbutanoyl-CoA(4-) + Carbon dioxide + Nicotinamide adenine dinucleotide - reduced  (cytosol)

6. Leucine Transaminase, EC 2.6.1.42, 2.6.1.6, 2.6.1.67
   2-Oxoglutarate + L-leucine <-> 4-methyl-2-oxopentanoate + L-glutamate  (cytosol)
   Genes: 887294.3.513_18.peg

7. 2-oxoisovalerate dehydrogenase (acylating; 4-methyl-2-oxopentaoate), EC 1.2.1.25
   4-methyl-2-oxopentanoate + Coenzyme A + Nicotinamide adenine dinucleotide <-> Carbon dioxide + Isovaleryl-CoA + Nicotinamide adenine dinucleotide - reduced  (cytosol)

8. (2R,3S)-3-methylmalate:NAD+ oxidoreductase
   D-erythro-3-Methylmalate + Nicotinamide adenine dinucleotide -> 2-Oxobutanoate + Carbon dioxide + Nicotinamide adenine dinucleotide - reduced  (cytosol)
   Genes: 887294.3.705.peg

9. (S)-2-Aceto-2-hydroxybutanoate pyruvate-lyase (carboxylating), EC 2.2.1.6
   2-Oxobutanoate + Hydroxy ethyl Thiamin diphosphate <-> (S)-2-Aceto-2-hydroxybutanoate + Thiamine diphosphate  (cytosol)
   Genes: 887294.3.1363_6.peg or 887294.3.1364_7.peg

10. (S)-2-Aceto-2-hydroxybutanoate isomerase, EC 1.1.1.86, 5.4.99.3
   (S)-2-Aceto-2-hydroxybutanoate <-> (R)-3-Hydroxy-3-methyl-2-oxopentanoate  (cytosol)
   Genes: (ilvC or CCO54_RS07320) or (CCO54_RS07320 or ilvC)

11. (R)-2,3-Dihydroxy-3-methylpentanoate:NADP+ oxidoreductase, EC 1.1.1.86
   (R)-2,3-Dihydroxy-3-methylpentanoate + Nicotinamide adenine dinucleotide phosphate <-> (R)-3-Hydroxy-3-methyl-2-oxopentanoate + proton + Nicotinamide adenine dinucleotide phosphate - reduced  (cytosol)
   Genes: (ilvC or CCO54_RS07320) or (ilvC or CCO54_RS07320)

12. ketol-acid reductoisomerase (2-Acetolactate), EC 1.1.1.86
   (S)-2-Aceto-2-hydroxybutanoate + proton + Nicotinamide adenine dinucleotide phosphate - reduced <-> (R)-2,3-Dihydroxy-3-methylpentanoate + Nicotinamide adenine dinucleotide phosphate  (cytosol)
   Genes: 887294.3.95.peg

13. Dihydroxy-acid dehydratase (2,3-dihydroxy-3-methylpentanoate), EC 4.2.1.9
   (R)-2,3-Dihydroxy-3-methylpentanoate -> 3-methyl-2-oxopentanoate + Water  (cytosol)
   Genes: 887294.3.735.peg

14. pyruvatethiamin diphosphate acetaldehydetransferase, EC 2.2.1.6
   proton + Pyruvate + Thiamine diphosphate -> Carbon dioxide + Hydroxy ethyl Thiamin diphosphate  (cytosol)
   Genes: (CCO54_RS01000 and (CCO54_RS00995 or ilvN)) or FOC43_RS01170

15. 2-Acetolactate pyruvate-lyase (carboxylating), EC 2.2.1.6
   (S)-2-Acetolactate + Thiamine diphosphate <-> Hydroxy ethyl Thiamin diphosphate + Pyruvate  (cytosol)
   Genes: 887294.3.1363_6.peg or 887294.3.1364_7.peg

16. acetolactate synthase, EC 2.2.1.6
   proton + 2 Pyruvate -> (S)-2-Acetolactate + Carbon dioxide  (cytosol)
   Genes: FOC43_RS01170

17. (S)-2-Acetolactate isomerase, EC 5.4.99.3, 1.1.1.86
   (S)-2-Acetolactate <-> 2-Oxo-3-hydroxyisovalerate  (cytosol)
   Genes: 887294.3.95.peg

18. ketol-acid reductoisomerase (2,3-dihydroxy-3-methylbutanoate), EC 1.1.1.86
   (R)-2,3-Dihydroxy-3-methylbutanoate + Nicotinamide adenine dinucleotide phosphate <-> 2-Oxo-3-hydroxyisovalerate + proton + Nicotinamide adenine dinucleotide phosphate - reduced  (cytosol)
   Genes: 887294.3.95.peg

19. ketol-acid reductoisomerase (2,3-dihydroxy-3-methylbutanoate), EC 1.1.1.86
   (R)-2,3-Dihydroxy-3-methylbutanoate + Nicotinamide adenine dinucleotide phosphate <-> (S)-2-Acetolactate + proton + Nicotinamide adenine dinucleotide phosphate - reduced  (cytosol)
   Genes: 887294.3.95.peg

20. 3-isopropylmalate dehydrogenase (EC 1.1.1.85)
   3-Carboxy-2-hydroxy-4-methylpentanoate + Nicotinamide adenine dinucleotide <-> 3-Carboxy-4-methyl-2-oxopentanoate + proton + Nicotinamide adenine dinucleotide - reduced  (cytosol)
   Genes: 887294.3.705.peg

21. 2-Oxo-4-methyl-3-carboxypentanoate decarboxylation, EC 1.1.1.85
   3-Carboxy-4-methyl-2-oxopentanoate + proton -> 4-methyl-2-oxopentanoate + Carbon dioxide  (cytosol)

22. 3-isopropylmalate dehydratase, EC 4.2.1.33
   3-Carboxy-2-hydroxy-4-methylpentanoate <-> 2-Isopropylmaleate + Water  (cytosol)
   Genes: 887294.3.703_16.peg or 887294.3.704_15.peg

23. 2-isopropylmalate hydratase, EC 4.2.1.33
   2-Isopropylmaleate + Water <-> 3-Carboxy-3-hydroxy-4-methylpentanoate  (cytosol)
   Genes: 887294.3.703_16.peg or 887294.3.704_15.peg

Genes: ilvC, CCO54_RS07320, 887294.3.706.peg, 887294.3.1363_6.peg, 887294.3.1364_7.peg, FOC43_RS01170, CCO54_RS01000, CCO54_RS00995, ilvN, 887294.3.95.peg, 887294.3.735.peg, 887294.3.513_18.peg, 887294.3.705.peg, 887294.3.703_16.peg, 887294.3.704_15.peg

Subsystem: Valine, leucine, and isoleucine metabolism